One subsystem of AGORA2 Escherichia coli O104 H4 str 11 4623, a genome-scale metabolic model of Escherichia coli O104 H4 str 11 4623, version 2.01: 13 reactions and 7 genes.

1. N-Acetyl-D-galactosaminyl-(N-acetylneuraminyl)-D-galactosyl-D-glucosylceramide Hydrolase
   N-Acetyl-D-galactosaminyl-1,4-beta-N-acetylneuraminyl-2,3-alpha-D- galactosyl-1,4-beta-D-glucosylceramide + H2O ⇌ N-acetylneuraminate + GA2  (cytosol)
   Genes: WP_000871517.1

2. (N-Acetylneuraminyl)-D-galactosyl-D-glucosylceramide hydrolase
   beta-D-Galactosyl-1,4-beta-D-glucosylceramide + N-acetylneuraminate ⇌ alpha-N-acetylneuraminosyl-(2->3)-beta-D-galactosyl-(1->4)-beta-D-glucosylceramide(1-) + H2O  (cytosol)
   Genes: WP_000871517.1

3. beta-D-Galactosyl-1,4-beta-D-glucosylceramide galactohydrolase
   beta-D-Galactosyl-1,4-beta-D-glucosylceramide + H2O ⇌ D-Galactose + D-glucosyl-N-acylsphingosine  (cytosol)
   Genes: EUJG_RS04360

4. beta-D-Galactosyl-1,4-beta-D-glucosylceramide galactohydrolase
   beta-D-Galactosyl-1,4-beta-D-glucosylceramide + H2O ⇌ beta D-Galactose + D-glucosyl-N-acylsphingosine  (cytosol)
   Genes: EUJG_RS04360

5. Phosphatidate Phosphatase, EC 3.1.3.4
   ceramide 1-phosphate(2-) + H2O → N-acylsphingosine + phosphate  (cytosol)
   Genes: WP_001299673.1

6. Sphingomyelin Synthase (Homo Sapiens)
   N-acylsphingosine + Phosphatidylcholine → diglyceride + sphingomyelin betaine  (cytosol)
   Genes: WP_000461657.1

7. Sphingomyelin Phosphodiesterase, EC 3.1.4.12
   H2O + sphingomyelin betaine → choline phosphate(1-) + N-acylsphingosine + H+  (cytosol)
   Genes: EUJG_RS07025

8. S-Adenosyl-L-Methionine:Phosphodimethylethanolamine N-Methyltransferase, EC 2.1.1.103
   Phosphodimethylethanolamine + S-Adenosyl-L-methionine ⇌ S-Adenosyl-L-homocysteine + choline phosphate(1-)  (cytosol)
   Genes: WP_000139040.1

9. S-Adenosyl-L-Methionine:Methylethanolamine Phosphate N-Methyltransferase, EC 2.1.1.103
   N-methylethanolaminium phosphate(1-) + S-Adenosyl-L-methionine ⇌ Phosphodimethylethanolamine + S-Adenosyl-L-homocysteine + 2 H+  (cytosol)
   Genes: WP_000139040.1

10. Phosphatidate Phosphatase, EC 3.1.3.4
   H2O + sphingosine 1-phosphate(1-) → phosphate + sphingosine(1+)  (cytosol)
   Genes: WP_001299673.1

11. Sialidase, Cytosol (Neu2)
   N-acetylneuraminosyl-D-galactosyl-N-acetyl-D-galactosaminyl-(N-acetylneuraminosyl)-D-galactosyl-D-glucosylceramide dianion + H2O → N-acetylneuraminate + ganglioside GM1  (cytosol)
   Genes: WP_000871517.1

12. Serine C-Palmitoyltransferase, EC 2.3.1.50
   H+ + Palmitoyl-CoA (n-C16:0CoA) + L-serine → (2S)-1-hydroxy-3-oxooctadecan-2-aminium + CO2 + CoA  (cytosol)
   Genes: WP_000184831.1

13. 3-Sn-Phosphatidate Phosphohydrolase Sphingolipid Metabolism, EC 3.1.3.4
   H2O + (2S,3R)-2-azaniumyl-3-hydroxyoctadecyl phosphate → phosphate + sphinganine(1+)  (cytosol)
   Genes: WP_001299673.1

Genes: WP_000871517.1, EUJG_RS04360, WP_001299673.1, EUJG_RS07025, WP_000184831.1, WP_000461657.1, WP_000139040.1

Subsystem: Sphingolipid metabolism